One subsystem of Lahtvee2016 - Automatically generated model for S. cerevisiae - osmo200_2 (BioModels MODEL1511100010), a genome-scale metabolic model of Saccharomyces cerevisiae: 10 reactions.

1. Dihydroxyacetone kinase 1, EC 2.7.1.29
   ATP + glycerone => ADP + glycerone phosphate  (cytosol)

2. Glycerol-3-phosphate dehydrogenase [NAD+] 1, EC 1.1.1.8
   NADH + glycerone phosphate => NAD(+) + sn-glycerol 3-phosphate  (cytosol)

3. Glycerol-3-phosphate O-acyltransferase 2, EC 2.3.1.15
   sn-glycerol 3-phosphate + acyl CoAs => CoA + acyl-sn-glycerol 3-phosphates  (cytosol)

4. Glycerol-3-phosphate O-acyltransferase 1, EC 2.3.1.15
   CoA + acyl-sn-glycerol 3-phosphates => sn-glycerol 3-phosphate + acyl CoAs  (cytosol)

5. Diacylglycerol O-acyltransferase 1, EC 2.3.1.20
   diglycerides + acyl CoAs => CoA + triglycerides  (cytosol)

6. Dihydroxyacetone phosphate acyltransferase 2, EC 2.3.1.42
   glycerone phosphate + acyl CoAs => CoA + acylglycerone phosphates  (cytosol)

7. NADPH-dependent 1-acyldihydroxyacetone phosphate reductase, EC 1.1.1.101
   NADPH + acylglycerone phosphates => NADP(+) + acyl-sn-glycerol 3-phosphates  (cytosol)

8. Dihydroxyacetone phosphate acyltransferase 1, EC 2.3.1.42
   CoA + acylglycerone phosphates => glycerone phosphate + acyl CoAs  (cytosol)

9. Glycerol-3-phosphate dehydrogenase, mitochondrial, EC 1.1.99.5
   FAD [mitochondria] + sn-glycerol 3-phosphate [cytosol] => FADH2 [mitochondria] + glycerone phosphate [cytosol]

10. Glycerol kinase, EC 2.7.1.30
   ATP + glycerol => ADP + sn-glycerol 3-phosphate  (cytosol)

Subsystem: Glycerol metabolism (glycerolipid metabolism)